Reactions with no subsystem in Arabidopsis thaliana
Subsystem of Model Exported from COBRA Toolbox (emilpaulitz/PCM), a genome-scale metabolic model of Arabidopsis thaliana. It holds 69 reactions and 62 genes.

1. glutathione:NAD+ oxidoreductase, EC 1.8.1.7
   NAD+ + 2 Glutathione <=> NADH + H+, proton + Glutathione disulfide  (chloroplast)
   Genes: HYC85_024952

2. GTP:pyruvate 2-O-phosphotransferase, EC 2.7.1.40
   Guanosine diphosphate + Phosphoenolpyruvate + H+, proton => Pyruvate + Guanosine triphosphate  (chloroplast)
   Genes: (PKp3 and (lcl_JACBKZ010000001.1_prot_KAF5962171.1_3255 or lcl_JACBKZ010000004.1_prot_KAF5951394.1_274)) or ((lcl_JACBKZ010000001.1_prot_KAF5962171.1_3255 or lcl_JACBKZ010000004.1_prot_KAF5951394.1_274) and lcl_JACBKZ010000006.1_prot_KAF5947582.1_426)

3. pyruvate:[dihydrolipoyllysine-residue acetyltransferase]-lipoyllysine 2-oxidoreductase (decarboxylating, acceptor-acetylating), EC 1.2.4.1
   Pyruvate + H+, proton + (R)-N6-lipoyl-L-lysyl-[protein] => CO2, carbon dioxide + (R)-N6-(S8-acetyldihydrolipoyl)-L-lysine residue  (chloroplast)
   Genes: HYC85_016392 or lcl_JACBKZ010000007.1_prot_KAF5946164.1_1199 or lcl_JACBKZ010000008.1_prot_KAF5944758.1_1451

4. formate:NADP+ oxidoreductase, EC 1.17.1.10
   NADP+ + Formate <=> NADPH + CO2, carbon dioxide  (chloroplast)
   Genes: GRMZM2G085078_T01.CDS or GRMZM2G085078_T02.CDS
   Note: Evidence and GPR from Uniprot or BRENDA

5. 2-Acetolactate pyruvate-lyase (carboxylating), EC 2.2.1.6
   ThPP, Thiamine pyrophosphate + 2-Acetolactate <=> Pyruvate + 2-(alpha-Hydroxyethyl)thiamine diphosphate  (chloroplast)
   Genes: HYC85_029129

6. D-alanine:2-oxoglutarate aminotransferase, EC 2.6.1.21
   alpha-Ketoglutarate, 2-Oxoglutarate + H+, proton + D-Alanine <=> Pyruvate + D-Glutamate  (chloroplast)
   Genes: ADCL
   Note: Imported from aragem model, gpr from Uniprot

7. glutamate racemase, EC 5.1.1.3
   Glutamate + H+, proton <=> D-Glutamate  (chloroplast)
   Genes: A0A9Q0BYR0
   Note: Evidence exists only for production of D-glutamate, so there must be some way to get rid of it

8. (S)-2-Aceto-2-hydroxybutanoate pyruvate-lyase (carboxylating), EC 2.2.1.6
   H+, proton + 2-Oxobutanoate + 2-(alpha-Hydroxyethyl)thiamine diphosphate <=> ThPP, Thiamine pyrophosphate + (S)-2-Aceto-2-hydroxybutanoate  (chloroplast)
   Genes: HYC85_029129

9. CTP:pyruvate 2-O-phosphotransferase, EC 2.7.1.40
   Phosphoenolpyruvate + H+, proton + CDP => Pyruvate + Cytidine triphosphate  (chloroplast)
   Genes: (PKp3 and (lcl_JACBKZ010000001.1_prot_KAF5962171.1_3255 or lcl_JACBKZ010000004.1_prot_KAF5951394.1_274)) or ((lcl_JACBKZ010000001.1_prot_KAF5962171.1_3255 or lcl_JACBKZ010000004.1_prot_KAF5951394.1_274) and lcl_JACBKZ010000006.1_prot_KAF5947582.1_426)

10. CTP:D-fructose-6-phosphate 1-phosphotransferase, EC 2.7.1.11
   Cytidine triphosphate + H+, proton + D-Fructose 6-phosphate => CDP + Fructose 1,6-bisphosphate  (chloroplast)
   Genes: HYC85_000984 or HYC85_017407 or lcl_JACBKZ010000001.1_prot_KAF5959775.1_859

11. UTP:pyruvate 2-O-phosphotransferase, EC 2.7.1.40
   Uridine diphosphate + Phosphoenolpyruvate + H+, proton => Pyruvate + Uridine triphosphate  (chloroplast)
   Genes: (PKp3 and (lcl_JACBKZ010000001.1_prot_KAF5962171.1_3255 or lcl_JACBKZ010000004.1_prot_KAF5951394.1_274)) or ((lcl_JACBKZ010000001.1_prot_KAF5962171.1_3255 or lcl_JACBKZ010000004.1_prot_KAF5951394.1_274) and lcl_JACBKZ010000006.1_prot_KAF5947582.1_426)

12. UTP:D-fructose-6-phosphate 1-phosphotransferase, EC 2.7.1.11
   Uridine triphosphate + H+, proton + D-Fructose 6-phosphate => Uridine diphosphate + Fructose 1,6-bisphosphate  (chloroplast)
   Genes: HYC85_000984 or HYC85_017407 or lcl_JACBKZ010000001.1_prot_KAF5959775.1_859

13. ITP:pyruvate 2-O-phosphotransferase, EC 2.7.1.40
   Phosphoenolpyruvate + 2 H+, proton + IDP => Pyruvate + ITP  (chloroplast)
   Genes: (PKp3 and (lcl_JACBKZ010000001.1_prot_KAF5962171.1_3255 or lcl_JACBKZ010000004.1_prot_KAF5951394.1_274)) or ((lcl_JACBKZ010000001.1_prot_KAF5962171.1_3255 or lcl_JACBKZ010000004.1_prot_KAF5951394.1_274) and lcl_JACBKZ010000006.1_prot_KAF5947582.1_426)

14. ITP:D-glucose 6-phosphotransferase, EC 2.7.1.1
   Glucose + ITP => D-Glucose 6-phosphate + IDP  (chloroplast)
   Genes: HYC85_008857

15. ITP:D-fructose-6-phosphate 1-phosphotransferase, EC 2.7.1.11
   ITP + D-Fructose 6-phosphate => IDP + Fructose 1,6-bisphosphate  (chloroplast)
   Genes: HYC85_000984 or HYC85_017407 or lcl_JACBKZ010000001.1_prot_KAF5959775.1_859

16. dATP:pyruvate 2-O-phosphotransferase, EC 2.7.1.40
   Phosphoenolpyruvate + H+, proton + dADP => Pyruvate + dATP  (chloroplast)
   Genes: (PKp3 and (lcl_JACBKZ010000001.1_prot_KAF5962171.1_3255 or lcl_JACBKZ010000004.1_prot_KAF5951394.1_274)) or ((lcl_JACBKZ010000001.1_prot_KAF5962171.1_3255 or lcl_JACBKZ010000004.1_prot_KAF5951394.1_274) and lcl_JACBKZ010000006.1_prot_KAF5947582.1_426)

17. dATP:D-glucose 6-phosphotransferase, EC 2.7.1.1
   Glucose + H+, proton + dATP => D-Glucose 6-phosphate + dADP  (chloroplast)
   Genes: HYC85_008857

18. 5,10-Methenyltetrahydrofolate 5-hydrolase (decyclizing), EC 3.5.4.9
   H2O, water + 5,10-Methenyltetrahydrofolate <=> H+, proton + 10-Formyltetrahydrofolate  (chloroplast)
   Genes: HYC85_016519

19. beta-D-Glucose 6-phosphate ketol-isomerase, EC 5.3.1.9
   2 H+, proton + beta-D-glucose 6-phosphate <=> D-Fructose 6-phosphate  (chloroplast)
   Genes: HYC85_008208

20. L-glutamate:ferredoxin oxidoreductase (deaminating), EC 1.4.7.1
   Ammonia + alpha-Ketoglutarate, 2-Oxoglutarate + 2 H+, proton + 2 Reduced ferredoxin => H2O, water + Glutamate + 2 Oxidized ferredoxin  (chloroplast)
   Genes: lcl_JACBKZ010000001.1_prot_KAF5960068.1_1152 or lcl_JACBKZ010000006.1_prot_KAF5947539.1_383

21. adenosine-3',5'-bisphosphate 3'-phosphohydrolase, EC 3.1.3.7, 3.1.3.97
   H2O, water + Adenosine 3',5'-bisphosphate => Orthophosphate + Adenosine 5-monophosphate  (chloroplast)
   Note: Imported from aragem model, gpr from Uniprot

22. AMP,sulfite:thioredoxin-disulfide oxidoreductase (adenosine-5'-phosphosulfate-forming), EC 1.8.4.10
   Adenosine 5-monophosphate + 2 H+, proton + Sulfite + Thioredoxin disulfide => Adenosine 5-phosphosulfate + Thioredoxin  (chloroplast)
   Genes: A0A1S3AZP0
   Note: Evidence and GPR from Uniprot or BRENDA

23. O3-acetyl-L-serine:thiosulfate 2-amino-2-carboxyethyltransferase (reducing, L-cysteine-forming);, EC 2.5.1.47
   O-Acetyl-L-serine + Thiosulfate + Thioredoxin <=> Acetate + 2 H+, proton + Sulfite + Cysteine + Thioredoxin disulfide  (chloroplast)
   Genes: OASB

24. ATP:HCO3- phosphotransferase, EC 6.3.5.5
   Adenosine 5-triphosphate + 2 H+, proton + Bicarbonate => Adenosine 5-diphosphate + Carboxyphosphate  (chloroplast)
   Genes: lcl_JACBKZ010000003.1_prot_KAF5954104.1_819

25. ADP-glucose:D-fructose 2-alpha-D-glucosyltransferase, EC 2.4.1.13
   Adenosine 5-diphosphate + H+, proton + Sucrose <=> ADP-Glucose + D-Fructose  (chloroplast)
   Genes: SUS2
   Note: Evidence and GPR from Uniprot or BRENDA

26. ADP:D-ribose-5-phosphate adenylyltransferase, EC 2.7.7.35
   Adenosine 5-diphosphate + 3 H+, proton + D-Ribose 5-phosphate => Orthophosphate + ADP-ribose  (chloroplast)
   Genes: unknown gene
   Note: Evidence and GPR from Uniprot or BRENDA

27. R10949, EC 6.3.5.5
   Ammonia + Carboxyphosphate => Orthophosphate + 3 H+, proton + Carbamate  (chloroplast)
   Genes: lcl_JACBKZ010000003.1_prot_KAF5954104.1_819

28. adomet-dependent methyltransferase, EC 2.1.1.-
   S-Adenosylmethionine + Tetrahydropteroyltri-L-glutamate <=> Adenosylhomocysteine + H+, proton + 5-Methyltetrahydropteroyltri-L-glutamate  (chloroplast)
   Note: see doi.org/10.1074/jbc.M313250200

29. dGTP:pyruvate 2-O-phosphotransferase, EC 2.7.1.40
   Phosphoenolpyruvate + 2 H+, proton + dGDP => Pyruvate + dGTP  (chloroplast)
   Genes: (PKp3 and PKP-ALPHA) or (PKP-ALPHA and PKP-BETA1)

30. ATP:adenylylsulfate 3'-phosphotransferase, EC 2.7.1.25
   Adenosine 5-triphosphate + H+, proton + Adenylyl selenate => Adenosine 5-diphosphate + 3'-Phosphoadenylyl selenate  (chloroplast)
   Genes: APK or APK4 or AKN2
   Note: Imported from aragem model, gpr from Uniprot

31. rxn11637
   NADPH + 3'-Phosphoadenylyl selenate => NADP+ + 5 H+, proton + Selenite + Adenosine 3',5'-bisphosphate  (chloroplast)
   Genes: unknown gene
   Note: Evidence and GPR from Uniprot or BRENDA

32. NADPH:oxidized-thioredoxin oxidoreductase, EC 1.8.1.9
   NADPH + H+, proton + Thioredoxin disulfide => NADP+ + Thioredoxin  (chloroplast)
   Genes: NTRC

33. R12690, EC 2.8.1.2
   [Protein]-S-sulfanyl-L-cysteine + Thioredoxin => H+, proton + Hydrosulfide + [Protein]-L-cysteine + Thioredoxin disulfide  (chloroplast)
   Note: Evidence and GPR from Uniprot or BRENDA

34. R11227, EC 1.14.15.17
   O2, oxygen + 2 H+, proton + 2 Reduced ferredoxin + Pheophorbide a => H2O, water + 2 Oxidized ferredoxin + Epoxypheophorbide a  (chloroplast)
   Genes: ACD1
   Note: Imported from aragem model, gpr from Uniprot

35. L-histidinol:NAD+ oxidoreductase, EC 1.1.1.23
   H2O, water + 2 NAD+ + L-histidinol => 2 NADH + 2 H+, proton + L-Histidine  (chloroplast)
   Genes: HDH
   Note: Imported from aragem model, gpr from Uniprot

36. ferredoxin:thioredoxin disulfide oxidoreductase, EC 1.8.7.2
   2 H+, proton + 2 Reduced ferredoxin + Thioredoxin disulfide => 2 Oxidized ferredoxin + Thioredoxin  (chloroplast)
   Genes: AT2G04700

37. magnesium-protoporphyrin-IX 13-monomethyl ester,NADPH:oxygen oxidoreductase (hydroxylating), EC 1.14.13.81
   3 NADPH + 3 O2, oxygen + 2 H+, proton + Magnesium protoporphyrin monomethyl ester => 5 H2O, water + 3 NADP+ + Divinylprotochlorophyllide  (chloroplast)
   Genes: CRD1
   Note: Imported from aragem model, gpr from Uniprot

38. rxn03005, EC 2.1.2.2
   H2O, water + 5,10-Methenyltetrahydrofolate + 5-phosphoribosylglycineamide => 2 H+, proton + 5,6,7,8-Tetrahydrofolate + 5-phosphoribosyl-formylglycinamide  (chloroplast)
   Genes: AT1G31220
   Note: Imported from aragem model, gpr from Uniprot

39. NADH:quinone oxidoreductase, EC 1.6.5.2, 1.6.5.9
   NADH + H+, proton + Quinone => NAD+ + Hydroquinone  (chloroplast)
   Note: Evidence and GPR from Uniprot or BRENDA

40. Alternative NAD(P)H-ubiquinone oxidoreductase
   O2, oxygen + 2 Hydroquinone => 2 H2O, water + 2 Quinone  (chloroplast)
   Genes: IM

41. sucrose alpha-glucohydrolase, EC 3.2.1.20, 3.2.1.26, 3.2.1.48
   H2O, water + Sucrose => alpha-D-Glucose + D-Fructose  (chloroplast)
   Genes: INV-E
   Note: Imported from aragem model, gpr from Uniprot

42. cyanoglycoside glucohydrolase, EC 3.2.1.21
   H2O, water + Cyanoglycoside => Glucose + Cyanohydrin  (chloroplast)
   Genes: Q41761 or P49235
   Note: Imported from aragem model, gpr from Uniprot

43. UDPglucose:(S)-4-hydroxymandelonitrile beta-D-glucosyltransferase, EC 2.4.1.178, 2.4.1.63, 2.4.1.85
   UDP-Glucose + Cyanohydrin => Uridine diphosphate + H+, proton + Cyanoglycoside  (chloroplast)
   Note: Imported from aragem model, gpr from Uniprot

44. NADPH:quinone oxidoreductase, EC 1.6.5.10, 1.6.5.2
   NADPH + H+, proton + Quinone => NADP+ + Hydroquinone  (chloroplast)
   Note: Evidence and GPR from Uniprot or BRENDA

45. dimethylallyl-diphosphate:isopentenyl-diphosphate dimethylallylcistransferase, EC 2.5.1.142, 2.5.1.28, 2.5.1.92
   3 H+, proton + [PR0101] Isopentenyl_diphosphate + Dimethylallyl_diphosphate => Diphosphate, Pyrophosphate + Neryl diphosphate  (chloroplast)
   Genes: C1K5M2
   Note: Evidence and GPR from Uniprot or BRENDA

46. rxn12008, EC 2.5.1.-
   Diphosphate, Pyrophosphate + all-trans-Octaprenyl diphosphate => [PR0101] Isopentenyl_diphosphate + all-trans-Heptaprenyl diphosphate  (chloroplast)
   Genes: GGPS1 or SPS1 or AT3G14530 or AT2G18620 or AT3G29430 or GGPS3 or TH1 or AT3G14510 or AT3G32040
   Note: Imported from aragem model, gpr from Uniprot

47. (E)-octaprenyl-diphosphate:isopentenyl-diphosphate octaprenyltranstransferase, EC 2.5.1.-
   [PR0101] Isopentenyl_diphosphate + all-trans-Octaprenyl diphosphate => Diphosphate, Pyrophosphate + all-trans-Nonaprenyl diphosphate  (chloroplast)
   Genes: GGPS1 or SPS1 or AT3G14530 or AT2G18620 or AT3G29430 or GGPS3 or TH1 or AT3G14510 or AT3G32040
   Note: Imported from aragem model, gpr from Uniprot

48. R12638, EC 2.5.1.142, 2.5.1.92
   [PR0101] Isopentenyl_diphosphate + Neryl diphosphate <=> Diphosphate, Pyrophosphate + 2-cis,6-cis-Farnesyl diphosphate  (chloroplast)
   Genes: K7WQ45

49. R12639, EC 2.5.1.142
   [PR0101] Isopentenyl_diphosphate + 2-cis,6-cis-Farnesyl diphosphate <=> Diphosphate, Pyrophosphate + Nerylneryl diphosphate  (chloroplast)
   Genes: K7WQ45

50. PPTT, EC 2.5.1.-
   [PR0101] Isopentenyl_diphosphate + all-trans-Pentaprenyl diphosphate => Diphosphate, Pyrophosphate + all-trans-Hexaprenyl diphosphate  (chloroplast)
   Genes: GGPS1 or SPS1 or AT3G14530 or AT2G18620 or AT3G29430 or GGPS3 or TH1 or AT3G14510 or AT3G32040
   Note: Imported from aragem model, gpr from Uniprot

51. trans-hexaprenyltranstransferase, EC 2.5.1.-
   [PR0101] Isopentenyl_diphosphate + all-trans-Hexaprenyl diphosphate => Diphosphate, Pyrophosphate + all-trans-Heptaprenyl diphosphate  (chloroplast)
   Genes: GGPS1 or SPS1 or AT3G14530 or AT2G18620 or AT3G29430 or GGPS3 or TH1 or AT3G14510 or AT3G32040
   Note: Imported from aragem model, gpr from Uniprot

52. (E)-heptaprenyl-diphosphate:isopentenyl-diphosphate heptaprenyltranstransferase
   [PR0101] Isopentenyl_diphosphate + all-trans-Heptaprenyl diphosphate => Diphosphate, Pyrophosphate + all-trans-Octaprenyl diphosphate  (chloroplast)
   Genes: GGPS1 or SPS1 or AT3G14530 or AT2G18620 or AT3G29430 or GGPS3 or TH1 or AT3G14510 or AT3G32040

53. L-glutamine:phenylpyruvate aminotransferase, EC 2.6.1.64
   Glutamine + H+, proton + Phenylpyruvate <=> Phenylalanine + 2-Oxoglutaramate  (chloroplast)
   Genes: unknown gene
   Note: Evidence and GPR from Uniprot or BRENDA

54. FADH2:NAD+ oxidoreductase, EC 1.5.1.36, 1.5.1.37, 1.5.1.45
   NAD+ + FADH2 <=> NADH + H+, proton + FAD; Flavin adenine dinucleotide  (chloroplast)
   Genes: unknown gene
   Note: Added for modeling purpose. Some way of activating FAD must be present

55. spontaneous NADH damaging; MNXR117736
   H2O, water + NADH + 2 H+, proton => (6S)-6beta-Hydroxy-1,4,5,6-tetrahydronicotinamide-adenine dinucleotide  (chloroplast)

56. guanosine 3'-diphosphate 5'-triphosphate 5'-phosphohydrolase, EC 3.6.1.11, 3.6.1.40
   H2O, water + Guanosine 3'-diphosphate 5'-triphosphate <=> Orthophosphate + H+, proton + Guanosine 3',5'-bis(diphosphate)  (chloroplast)
   Note: GPR unknown but connects pppGpp and ppGpp, and for both there is evidence in the chloroplast

57. D-alanine:oxygen oxidoreductase (deaminating), EC 1.4.3.19, 1.4.3.3
   H2O, water + O2, oxygen + D-Alanine => Ammonia + Pyruvate + Hydrogen peroxide  (chloroplast)
   Genes: GRMZM2G025977_T02.CDS or GRMZM2G025977_T03.CDS or GRMZM2G025977_T01.CDS
   Note: Evidence and GPR from Uniprot or BRENDA

58. spontaneous NADPH damaging; MNXR159750
   H2O, water + NADPH => (6S)-6beta-Hydroxy-1,4,5,6-tetrahydronicotinamide-adenine dinucleotide phosphate  (chloroplast)

59. L-cysteine:sulfur-acceptor sulfurtransferase, EC 2.8.1.7
   Cysteine + [Protein]-L-cysteine <=> L-Alanine + [Protein]-S-sulfanyl-L-cysteine  (chloroplast)
   Genes: lcl_JACBKZ010000012.1_prot_KAF5937564.1_1029

60. [enzyme]-S-sulfanylcysteine:sulfur-acceptor sulfurtransferase, EC 2.8.1.7
   [Protein]-L-cysteine + [Enzyme]-S-sulfanylcysteine <=> [Enzyme]-cysteine + [Protein]-S-sulfanyl-L-cysteine  (chloroplast)
   Genes: lcl_JACBKZ010000012.1_prot_KAF5937564.1_1029

61. R12689, EC 2.8.1.2
   Mercaptopyruvate + [Protein]-L-cysteine => Pyruvate + H+, proton + [Protein]-S-sulfanyl-L-cysteine  (chloroplast)
   Note: Evidence and GPR from Uniprot or BRENDA

62. 5,10-methylenetetrahydrofolate:NADP+ oxidoreductase, EC 1.5.1.5
   NADP+ + 5,10-Methylenetetrahydrofolate <=> NADPH + 5,10-Methenyltetrahydrofolate  (chloroplast)
   Genes: HYC85_016519

63. ATP:Sedoheptulose 7-phosphate 1-phosphotransferase, EC 2.7.1.11
   Adenosine 5-triphosphate + Sedoheptulose 7-phosphate => Adenosine 5-diphosphate + H+, proton + Sedoheptulose 1,7-bisphosphate  (chloroplast)
   Genes: HYC85_000984 or HYC85_017407 or lcl_JACBKZ010000001.1_prot_KAF5959775.1_859

64. geranylgeranyl-diphosphate:geranylgeranyl-diphosphate geranylgeranyltransferase, EC 2.5.1.32
   2 Geranylgeranyl_diphosphate => 2 Diphosphate, Pyrophosphate + all-trans-Phytoene  (chloroplast)
   Genes: PSY
   Note: Imported from aragem model, gpr from Uniprot

65. violaxanthin:ascorbate oxidoreductase, EC 1.23.5.1
   2 Ascorbate + Violaxanthin => 2 H2O, water + 2 Dehydroascorbate + Zeaxanthin  (chloroplast)
   Genes: NPQ1
   Note: Imported from aragem model, gpr from Uniprot

66. Fe2+:NAD+ oxidoreductase;, EC 1.16.1.7
   NADH + 2 Fe3+ => NAD+ + H+, proton + 2 Fe2+  (chloroplast)
   Genes: FRO7
   Note: Imported from aragem model, gpr from Uniprot

67. R07510, EC 1.14.99.-
   15-cis-Phytoene + 2 Plastoquinone-9 => 9,9'-dicis-zeta-Carotene + 2 Plastoquinol-9  (chloroplast)
   Genes: NCED4 or CCD1
   Note: Imported from aragem model, gpr from Uniprot; Modified to account for stoichiometry; Mechanism unknown

68. valine:(S)-3-methyl-2-oxopentanoate aminotransferase, EC 2.6.1.32
   L-Valine + (S)-3-Methyl-2-oxopentanoic acid => H+, proton + 3-Methyl-2-oxobutanoate + L-Isoleucine  (chloroplast)
   Genes: unknown gene
   Note: Evidence and GPR from Uniprot or BRENDA

69. 2-acetolactate methylmutase, EC 5.4.99.3
   2-Acetolactate => 3-Hydroxy-3-methyl-2-oxobutanoic acid  (chloroplast)
   Genes: GRMZM2G004382_T02.CDS or GRMZM2G004382_T01.CDS
   Note: Evidence and GPR from Uniprot or BRENDA